Cherry (AsaLap/PlantGEMs): Thiamine metabolism
Organism: an organism or community that the file does not name
4 reactions and 3 genes.

1. hydroxyethylthiazole kinase family protein, EC 2.7.1.50
   5-(2-Hydroxyethyl)-4-methylthiazole + ATP_c -> ADP_c + 4-Methyl-5-(2-phosphoethyl)-thiazole  (cytosol)
   Genes: mRNA:PAV01_REGINAg0007641

2. thiamin biosynthesis protein, putative, EC 2.5.1.3
   2-Methyl-4-amino-5-hydroxymethylpyrimidine diphosphate + 4-Methyl-5-(2-phosphoethyl)-thiazole -> Thiamin monophosphate + Pyrophosphate_c  (cytosol)
   Genes: mRNA:PAV01_REGINAg0081491

3. thiamin biosynthesis protein, putative, EC 2.5.1.3
   4-Amino-2-methyl-5-phosphomethylpyrimidine + ATP_c -> ADP_c + 2-Methyl-4-amino-5-hydroxymethylpyrimidine diphosphate  (cytosol)
   Genes: mRNA:PAV01_REGINAg0081491

4. ATNFS1/ATNIFS1/NFS1/NIFS1 (ARABIOPSIS THALIANA NITROGEN FIXATION S HOMOLOG 1); cysteine desulfurase/ transaminase, EC 2.8.1.7
   C15811 + L-Cysteine -> C15812 + L-Alanine_c  (cytosol)
   Genes: mRNA:PAV06_REGINAg0294471